One subsystem of AGORA2 Acinetobacter baumannii NIPH 80, a genome-scale metabolic model of Acinetobacter baumannii NIPH 80, version 2.01: 13 reactions and 13 genes.

1. 3,4-Dihydroxy-2-butanone-4-phosphate synthase, EC 4.1.99.12
   D-ribulose 5-phosphate(2-) -> 3,4-dihydroxy-2-butanone 4-phosphate + Formate + proton  (cytosol)
   Genes: 1217629.3."3285_6.peg or 1217629.3.92_6".peg

2. riboflavin synthase, EC 2.5.1.9
   4-(1-D-Ribitylamino)-5-aminouracil + 3,4-dihydroxy-2-butanone 4-phosphate -> 6,7-Dimethyl-8-(1-D-ribityl)lumazine + 2 Water + hydrogenphosphate  (cytosol)
   Genes: 1217629.3.91_8.peg

3. riboflavin synthase, EC 2.5.1.9
   2 6,7-Dimethyl-8-(1-D-ribityl)lumazine -> 4-(1-D-Ribitylamino)-5-aminouracil + Riboflavin  (cytosol)
   Genes: 1217629.3.3812_10.peg

4. Riboflavin Kinase, EC 2.7.1.26
   ATP + Riboflavin -> ADP + FMN + proton  (cytosol)
   Genes: 1217629.3.783_17_19.peg

5. FMN Adenylyltransferase, EC 2.7.7.2
   ATP + FMN + proton -> Flavin adenine dinucleotide oxidized + Diphosphate  (cytosol)
   Genes: 1217629.3.783_17_19.peg

6. FMN reductase, EC 1.5.1.29
   FMN + proton + Nicotinamide adenine dinucleotide - reduced -> Reduced FMN + Nicotinamide adenine dinucleotide  (cytosol)
   Genes: F913_RS05600

7. diaminohydroxyphosphoribosylaminopryrimidine deaminase (25drapp), EC 3.5.4.26
   2,5-Diamino-6-(ribosylamino)-4-(3H)-pyrimidinone 5-phosphate + Water + proton -> 5-Amino-6-(5-phosphoribosylamino)uracil + Ammonium  (cytosol)
   Genes: 1217629.3.3814_2_5.peg

8. 5-amino-6-(5-phosphoribosylamino)uracil reductase, EC 1.1.1.193
   5-Amino-6-(5-phosphoribosylamino)uracil + proton + Nicotinamide adenine dinucleotide phosphate - reduced -> 5-Amino-6-(5-phosphoribitylamino)uracil + Nicotinamide adenine dinucleotide phosphate  (cytosol)
   Genes: 1217629.3.3814_2_5.peg

9. pyrimidine phosphatase, EC 3.1.3.-
   5-Amino-6-(5-phosphoribitylamino)uracil + Water -> 4-(1-D-Ribitylamino)-5-aminouracil + hydrogenphosphate  (cytosol)

10. GTP cyclohydrolase II, EC 3.5.4.25
   GTP + 3 Water -> 2,5-Diamino-6-hydroxy-4-(5-phosphoribosylamino)-pyrimidine + Formate + 2 proton + Diphosphate  (cytosol)
   Genes: 1217629.3."3445.peg or 1217629.3.365.peg or 1217629.3.92_6".peg

11. diaminohydroxyphosphoribosylaminopyrimidine deaminase, EC 3.5.4.26
   2,5-Diamino-6-hydroxy-4-(5-phosphoribosylamino)-pyrimidine + Water + proton -> 5-Amino-6-(5-phosphoribosylamino)uracil + Ammonium  (cytosol)
   Genes: F913_RS23475 and F913_RS23475

12. GTP diphosphokinase, EC 2.7.6.5
   ATP + GTP -> AMP + Guanosine 3-diphosphate 5-triphosphate + proton  (cytosol)
   Genes: F913_RS21710 or F913_RS06220

13. 5-Nucleotidase (dTMP), EC 3.1.3.35, 3.1.3.5, 3.1.3.89
   Water + NMN -> hydrogenphosphate + N-Ribosylnicotinamide  (cytosol)
   Genes: F913_RS15915

Subsystem: Vitamin B2 metabolism